Organism: Mus musculus
Category: Metabolic

Summary:
A triglyceride (TG, triacylglycerol, TAG, or triacylglyceride) is an ester derived from glycerol and three fatty acids. Triglycerides are the main constituents of body fat in humans and other animals, as well as vegetable fat. They are also present in the blood to enable the bidirectional transference of adipose fat and blood glucose from the liver, and are a major component of human skin oils (Wikipedia). De novo biosynthesis of triglycerides is also known as the phosphatidic acid pathway, and it is mainly associated with the liver and adipose tissue. All membrane-localized enzymes are coloured dark green in the image. First, dihydroxyacetone phosphate (or glycerone phosphate) from glycolysis is used by the cytosolic enzyme glycerol-3-phosphate dehydrogenase [NAD(+)] to synthesize sn-glycerol 3-phosphate. Second, the mitochondrial outer membrane enzyme glycerol-3-phosphate acyltransferase esterifies an acyl-group to the sn-1 position of sn-glycerol 3-phosphate to form 1-acyl-sn-glycerol 3-phosphate (lysophosphatidic acid or LPA). The next three steps are localized to the endoplasmic reticulum membrane. The enzyme 1-acyl-sn-glycerol-3-phosphate acyltransferase converts LPA into phosphatidic acid (1,2-diacyl-sn-glycerol 3-phosphate) by esterifying an acyl-group to the sn-2 position of the glycerol backbone. Next, magnesium-dependent phosphatidate phosphatase catalyzes the conversion of phosphatidic acid into diacylglycerol. Last, the enzyme diacylglycerol O-acyltransferase synthesizes triacylglycerol from diacylglycerol and a fatty acyl-CoA.

Reactions:
1. NADH + Dihydroxyacetone phosphate + Hydrogen Ion => NAD + Glycerol 3-phosphate; enzyme: Glycerol-3-phosphate dehydrogenase [NAD(+)], cytoplasmic (Gpd1)
2. Eicosanoyl-CoA + Glycerol 3-phosphate => Coenzyme A + LPA(20:0/0:0); enzyme: Glycerol-3-phosphate acyltransferase 1, mitochondrial (Gpam)
3. Transport: LPA(20:0/0:0) [Mitochondrial Outer Membrane] => LPA(20:0/0:0) [Endoplasmic Reticulum Membrane]
4. LPA(20:0/0:0) + Docosanoyl-CoA => Coenzyme A + PA(20:0/22:0); enzyme: 1-acyl-sn-glycerol-3-phosphate acyltransferase beta (Agpat2)
5. Water + PA(20:0/22:0) => Phosphate + DG(20:0/22:0/0:0); enzyme: Phosphatidate phosphatase LPIN1 (Lpin1)
6. Isotridecanoyl-CoA + DG(20:0/22:0/0:0) => Coenzyme A + TG(20:0/22:0/i-13:0); enzyme: Diacylglycerol O-acyltransferase 1 (Dgat1)

Linked pathways:
Glycolysis via Dihydroxyacetone phosphate

Proteins:
Diacylglycerol O-acyltransferase 1 (Dgat1, Q9Z2A7); Glycerol-3-phosphate acyltransferase 1, mitochondrial (Gpam, Q61586); Phosphatidate phosphatase LPIN1 (Lpin1, Q91ZP3); 1-acyl-sn-glycerol-3-phosphate acyltransferase beta (Agpat2, Q8K3K7); Glycerol-3-phosphate dehydrogenase [NAD(+)], cytoplasmic (Gpd1, P13707)

Metabolites:
Coenzyme A; DG(20:0/22:0/0:0); Dihydroxyacetone phosphate; Docosanoyl-CoA; Eicosanoyl-CoA; Glycerol 3-phosphate; Hydrogen Ion; Isotridecanoyl-CoA; LPA(20:0/0:0); NAD; NADH; PA(20:0/22:0); Phosphate; TG(20:0/22:0/i-13:0); Water

Pathway: De Novo Triacylglycerol Biosynthesis TG(20:0/22:0/i-13:0) (SMP0101943, PW102983)